Glyoxylate and dicarboxylate metabolism in Lactiplantibacillus plantarum
Subsystem of Lactobacillus plantarum strain Nizo2891 (Tjmoutinho/Lactobacillus), a genome-scale metabolic model of Lactiplantibacillus plantarum. It holds 8 reactions and 7 genes.
The model file names no subsystems; reactions are grouped by the subsystem or pathway that their identifiers have in BiGG, VMH, KEGG or MetaCyc, so a group may be only a fragment of its pathway.

- NAD + Glycerate <=> NADH + H+ + Tartronate semialdehyde in the cytosol. (R)-Glycerate:NAD+ oxidoreductase (EC 1.1.1.60), encoded by 1590_._220_._peg_._1501 or 1590_._220_._peg_._1501.
- NADP + Glycerate <=> NADPH + H+ + Tartronate semialdehyde in the cytosol. (R)-Glycerate:NADP+ oxidoreductase (EC 1.1.1.60), encoded by 1590_._220_._peg_._1501 or 1590_._220_._peg_._1501.
- Tartrate => H2O + Oxaloacetate in the cytosol. (R,R)-tartrate hydro-lyase (oxaloacetate-forming) (EC 4.2.1.32), encoded by 1590_._220_._peg_._1270 or 1590_._220_._peg_._1271.
- NADP + Glycolate <=> NADPH + Glyoxalate + H+ in the cytosol. Glycolate:NADP+ oxidoreductase (EC 1.1.1.26, 1.1.1.79), encoded by 1590_._220_._peg_._967 and 1590_._220_._peg_._967.
- NAD + Glycolate <=> NADH + Glyoxalate + H+ in the cytosol. Glycolate:NAD+ oxidoreductase (EC 1.1.1.26, 1.1.1.29, 1.1.99.14), encoded by (1590_._220_._peg_._967 and 1590_._220_._peg_._967) or 1590_._220_._peg_._967.
- 4-Hydroxy-2-oxoglutarate <=> Pyruvate + Glyoxalate in the cytosol. 4-hydroxy-2-oxoglutarate glyoxylate-lyase (pyruvate-forming) (EC 4.1.3.16, 4.1.3.42), encoded by (1590_._220_._peg_._676 and 1590_._220_._peg_._676) or 1590_._220_._peg_._676.
- NAD + Glycine + Tetrahydrofolate <=> NADH + CO2 + NH3 + 5-10-Methylenetetrahydrofolate in the cytosol. glycine synthase (EC 1.4.4.2, 1.8.1.4, 2.1.2.10), encoded by 1590_._220_._peg_._1360.
- H+ + Hydroxypyruvate <=> CO2 + Glycolaldehyde in the cytosol. hydroxypyruvate carboxy-lyase (glycolaldehyde-forming) (EC 4.1.1.40), encoded by 1590_._220_._peg_._869.

Genes: 1590_._220_._peg_._1501, 1590_._220_._peg_._1270, 1590_._220_._peg_._1271, 1590_._220_._peg_._967, 1590_._220_._peg_._1360, 1590_._220_._peg_._676, 1590_._220_._peg_._869